One subsystem of 2702.476 (emmamglass/bacterialvaginosis_interactions), a genome-scale metabolic model of Gardnerella vaginalis: 3 reactions and 2 genes.
The model file names no subsystems; reactions are grouped by the subsystem or pathway that their identifiers have in BiGG, VMH, KEGG or MetaCyc, so a group may be only a fragment of its pathway.
The model names genes by KEGG entries, such as gvh:HMPREF9231_0976. These are probably homologs, not this organism's own genes.

1. Acetate Kinase (Ec:2.7.2.1), EC 2.7.2.15
   ATP + Acetate <=> ADP + Acetylphosphate  (cytosol)
   Genes: gvh:HMPREF9231_0976

2. Acetyl-Coa:Phosphate Acetyltransferase, EC 2.3.1.8
   Phosphate + Acetyl-CoA <=> CoA + Acetylphosphate  (cytosol)
   Genes: gvh:HMPREF9231_0975

3. Cysteamine:oxygen oxidoreductase, EC 1.13.11.19
   Cysteamine + O2 <=> H+ + Hypotaurine  (cytosol)

Subsystem: Taurine and hypotaurine metabolism